# Metabolic pathways - Kosakonia calanthes (part 7 of 8)
KEGG pathway kca01100
Organism: Kosakonia calanthes (Prokaryotes > Bacteria > Enterobacteria > Kosakonia)
Projected from a reference pathway through KEGG orthologs, so not all of it need apply to this organism.
Only part of this genome's gene assignments is listed here.

## Further reactions
  CMP <=> Cytidine. GTP + Cytidine <=> GDP + CMP (R00517, EC 2.7.1.48). Catalysed by uridine kinase: udk.
  CMP <=> Cytidine. dATP + Cytidine <=> dADP + CMP (R01548). Catalysed by uridine kinase: udk.
  CMP <=> Cytidine. dGTP + Cytidine <=> dGDP + CMP (R02091). Catalysed by uridine kinase: udk.
  CMP <=> Cytidine. dCTP + Cytidine <=> dCDP + CMP (R02371). Catalysed by uridine kinase: udk.
  CMP <=> Cytidine. dUTP + Cytidine <=> dUDP + CMP (R02372). Catalysed by uridine kinase: udk.
  CDP <=> CMP. ATP + CMP <=> ADP + CDP (R00512, EC 2.7.4.25). Catalysed by CMP/dCMP kinase: cmk (AAEY27_14310).
  dCTP <=> dUTP. dCTP + H2O <=> dUTP + Ammonia (R02325, EC 3.5.4.13). Catalysed by dCTP deaminase: dcd (AAEY27_08095).
  dUDP <=> dUMP. ATP + dUMP <=> ADP + dUDP (R02098, EC 2.7.4.9). Catalysed by dTMP kinase: tmk.
  dUTP <=> UTP. UTP + Formate <=> dUTP + CO2 + H2O (R11635, EC 1.1.98.6). Catalysed by ribonucleoside-triphosphate reductase (formate): nrdD.
  CTP <=> dCTP. CTP + Formate <=> dCTP + CO2 + H2O (R11636, EC 1.1.98.6). Catalysed by ribonucleoside-triphosphate reductase (formate): nrdD.
  L-Serine <=> Dehydroalanine. L-Serine <=> Dehydroalanine + H2O (R00590, EC 4.3.1.17). Catalysed by L-serine dehydratase: AAEY27_17625.
  L-Serine <=> 5,10-Methylenetetrahydromethanopterin. L-Serine + 5,6,7,8-Tetrahydromethanopterin <=> 5,10-Methylenetetrahydromethanopterin + Glycine + H2O (R09099, EC 2.1.2.1). Catalysed by glycine hydroxymethyltransferase: glyA.
  D-Glycerate <=> 2-Hydroxy-3-oxopropanoate. D-Glycerate + NAD+ <=> 2-Hydroxy-3-oxopropanoate + NADH + H+ (R01745, EC 1.1.1.60). Catalysed by 2-hydroxy-3-oxopropionate reductase: garR (AAEY27_02975).
  D-Glycerate <=> 2-Hydroxy-3-oxopropanoate. D-Glycerate + NADP+ <=> 2-Hydroxy-3-oxopropanoate + NADPH + H+ (R01747, EC 1.1.1.60). Catalysed by 2-hydroxy-3-oxopropionate reductase: garR.
  Chitobiose <=> N-Acetyl-D-glucosamine. Chitobiose + H2O <=> 2 N-Acetyl-D-glucosamine (R00022, EC 3.2.1.52). Catalysed by beta-N-acetylhexosaminidase: nagZ (AAEY27_13315).
  Uroporphyrinogen I <=> Coproporphyrinogen I. Uroporphyrinogen I <=> Coproporphyrinogen I + 4 CO2 (R04972, EC 4.1.1.37). Catalysed by uroporphyrinogen decarboxylase: hemE.
  Heme <=> Heme O. Heme + H2O + trans,trans-Farnesyl diphosphate <=> Heme O + Diphosphate (R07411, EC 2.5.1.141). Catalysed by heme o synthase: cyoE (AAEY27_16715).
  Hydroxyproline <=> L-1-Pyrroline-3-hydroxy-5-carboxylate. Hydroxyproline + NAD+ <=> L-1-Pyrroline-3-hydroxy-5-carboxylate + NADH + H+ (R03291, EC 1.5.1.2). Catalysed by pyrroline-5-carboxylate reductase: proC.
  Hydroxyproline <=> L-1-Pyrroline-3-hydroxy-5-carboxylate. Hydroxyproline + NADP+ <=> L-1-Pyrroline-3-hydroxy-5-carboxylate + NADPH + H+ (R03293, EC 1.5.1.2). Catalysed by pyrroline-5-carboxylate reductase: proC.
  alpha-D-Ribose 1-phosphate <=> D-Ribose 5-phosphate (R01057, EC 5.4.2.2, 5.4.2.7). Catalysed by phosphoglucomutase: pgm; phosphopentomutase: deoB (AAEY27_18685).
  UMP <=> UTP. UTP + H2O <=> UMP + Diphosphate (R00662, EC 3.6.1.9). Catalysed by nucleoside triphosphate diphosphatase: mazG.
  UMP <=> Uridine. UMP + H2O <=> Uridine + Orthophosphate (R00963, EC 3.1.3.5, 3.1.3.-). Catalysed by 5'/3'-nucleotidase: surE; pyrimidine 5'-nucleotidase: yjjG.
  UMP <=> Uracil. UMP + Diphosphate <=> Uracil + 5-Phospho-alpha-D-ribose 1-diphosphate (R00966, EC 2.4.2.9). Catalysed by uracil phosphoribosyltransferase: upp (AAEY27_06420).
  UMP <=> Uridine. UTP + Uridine <=> UDP + UMP (R00967). Catalysed by uridine kinase: udk.
  UMP <=> Uridine. GTP + Uridine <=> GDP + UMP (R00968, EC 2.7.1.48). Catalysed by uridine kinase: udk.
  UMP <=> Uridine. ITP + Uridine <=> IDP + UMP (R00970). Catalysed by uridine kinase: udk.
  UMP <=> Uridine. dGTP + Uridine <=> dGDP + UMP (R01880). Catalysed by uridine kinase: udk.
  UMP <=> Uridine. dTTP + Uridine <=> dTDP + UMP (R02097). Catalysed by uridine kinase: udk.
  UMP <=> Uridine. dCTP + Uridine <=> dCDP + UMP (R02327). Catalysed by uridine kinase: udk.
  UMP <=> Uridine. dUTP + Uridine <=> dUDP + UMP (R02332). Catalysed by uridine kinase: udk.
  UMP <=> Uracil. UMP + H2O <=> Uracil + D-Ribose 5-phosphate (R12955, EC 3.2.2.10). Catalysed by pyrimidine/purine-5'-nucleotide nucleosidase: ppnN.
  Riboflavin <=> FMN. FMN + H2O <=> Riboflavin + Orthophosphate (R00548, EC 3.1.3.102, 3.1.3.2). Catalysed by acid phosphatase (class B): aphA (AAEY27_20575); acid phosphatase (class A): phoC (AAEY27_12875); FMN hydrolase / 5-amino-6-(5-phospho-D-ribitylamino)uracil phosphatase: yigB.
  Thiamin diphosphate <=> Thiamin monophosphate. Thiamin diphosphate + H2O <=> Thiamin monophosphate + Orthophosphate (R00615, EC 3.6.1.-). Catalysed by ribosome biogenesis GTPase / thiamine phosphate phosphatase: rsgA.
  Thiamin diphosphate <=> Thiamin triphosphate. Thiamin diphosphate + ADP <=> Thiamin triphosphate + AMP (R11319, EC 2.7.4.3). Catalysed by adenylate kinase: adk.
  Inositol 1-phosphate <=> myo-Inositol. Inositol 1-phosphate + H2O <=> myo-Inositol + Orthophosphate (R01185, EC 3.1.3.25). Catalysed by myo-inositol-1(or 4)-monophosphatase: suhB.
  Menaquinone <=> Menaquinol. Menaquinone + H+ + NADH <=> Menaquinol + NAD+ (R02964, EC 1.6.5.2). Catalysed by NAD(P)H dehydrogenase (quinone): wrbA (AAEY27_13820).
  2-Polyprenyl-6-methoxyphenol <=> 2-Polyprenyl-6-methoxy-1,4-benzoquinone. 2-Polyprenyl-6-methoxyphenol + Oxygen <=> 2-Polyprenyl-6-methoxy-1,4-benzoquinone + H2O (R08773, EC 1.14.13.-). Catalysed by 2-octaprenyl-6-methoxyphenol hydroxylase: ubiH.
  2-Polyprenyl-6-methoxy-1,4-benzoquinone <=> 2-Polyprenyl-3-methyl-6-methoxy-1,4-benzoquinone. 2-Polyprenyl-6-methoxy-1,4-benzoquinone + S-Adenosyl-L-methionine <=> 2-Polyprenyl-3-methyl-6-methoxy-1,4-benzoquinone + S-Adenosyl-L-homocysteine (R08774). Catalysed by demethylmenaquinone methyltransferase / 2-methoxy-6-polyprenyl-1,4-benzoquinol methylase: ubiE.
  2-Polyprenyl-3-methyl-6-methoxy-1,4-benzoquinone <=> 2-Polyprenyl-3-methyl-5-hydroxy-6-methoxy-1,4-benzoquinone. 2-Polyprenyl-3-methyl-6-methoxy-1,4-benzoquinone + Reduced acceptor + Oxygen <=> 2-Polyprenyl-3-methyl-5-hydroxy-6-methoxy-1,4-benzoquinone + Acceptor + H2O (R08775, EC 1.14.13.-). Catalysed by 3-demethoxyubiquinol 3-hydroxylase: ubiF.
  Links Ubiquinol and Ubiquinone. 2 Ubiquinol + Oxygen + 4 H+ <=> 2 Ubiquinone + 2 H2O + 4 H+ (R11325, EC 7.1.1.7). Catalysed by cytochrome bd ubiquinol oxidase subunit II: cydB (AAEY27_11770), cydB (AAEY27_15235).
  Links Ubiquinol and Ubiquinone. 2 Ubiquinol + Oxygen + 8 H+ <=> 2 Ubiquinone + 2 H2O + 8 H+ (R11335, EC 7.1.1.3). Catalysed by cytochrome o ubiquinol oxidase subunit II: cyoA (AAEY27_16695); cytochrome o ubiquinol oxidase subunit I: cyoB (AAEY27_16700).
  meso-2,6-Diaminoheptanedioate <=> UDP-N-acetylmuramoyl-L-alanyl-gamma-D-glutamyl-meso-2,6-diaminopimelate. ATP + UDP-N-acetylmuramoyl-L-alanyl-D-glutamate + meso-2,6-Diaminoheptanedioate <=> ADP + Orthophosphate + UDP-N-acetylmuramoyl-L-alanyl-gamma-D-glutamyl-meso-2,6-diaminopimelate (R02788, EC 6.3.2.13). Catalysed by UDP-N-acetylmuramoyl-L-alanyl-D-glutamate--2,6-diaminopimelate ligase: murE (AAEY27_18285).
  UDP-N-acetylmuramoyl-L-alanyl-gamma-D-glutamyl-meso-2,6-diaminopimelate <=> UDP-N-acetylmuramoyl-L-alanyl-D-glutamyl-6-carboxy-L-lysyl-D-alanyl-D-alanine. ATP + UDP-N-acetylmuramoyl-L-alanyl-gamma-D-glutamyl-meso-2,6-diaminopimelate + D-Alanyl-D-alanine <=> ADP + Orthophosphate + UDP-N-acetylmuramoyl-L-alanyl-D-glutamyl-6-carboxy-L-lysyl-D-alanyl-D-alanine (R04617, EC 6.3.2.10). Catalysed by UDP-N-acetylmuramoyl-tripeptide--D-alanyl-D-alanine ligase: murF (AAEY27_18280).
  UDP-N-acetylmuramoyl-L-alanyl-D-glutamyl-6-carboxy-L-lysyl-D-alanyl-D-alanine <=> Undecaprenyl-diphospho-N-acetylmuramoyl-L-alanyl-D-glutamyl-meso-2,6-diaminopimeloyl-D-alanyl-D-alanine. UDP-N-acetylmuramoyl-L-alanyl-D-glutamyl-6-carboxy-L-lysyl-D-alanyl-D-alanine + di-trans,poly-cis-Undecaprenyl phosphate <=> UMP + Undecaprenyl-diphospho-N-acetylmuramoyl-L-alanyl-D-glutamyl-meso-2,6-diaminopimeloyl-D-alanyl-D-alanine (R05630, EC 2.7.8.13). Catalysed by phospho-N-acetylmuramoyl-pentapeptide-transferase: mraY (AAEY27_18275).
  Undecaprenyl-diphospho-N-acetylmuramoyl-L-alanyl-D-glutamyl-meso-2,6-diaminopimeloyl-D-alanyl-D-alanine <=> Undecaprenyl-diphospho-N-acetylmuramoyl-(N-acetylglucosamine)-L-alanyl-D-glutamyl-meso-2,6-diaminopimeloyl-D-alanyl-D-alanine. Undecaprenyl-diphospho-N-acetylmuramoyl-L-alanyl-D-glutamyl-meso-2,6-diaminopimeloyl-D-alanyl-D-alanine + UDP-N-acetyl-alpha-D-glucosamine <=> Undecaprenyl-diphospho-N-acetylmuramoyl-(N-acetylglucosamine)-L-alanyl-D-glutamyl-meso-2,6-diaminopimeloyl-D-alanyl-D-alanine + UDP (R05032, EC 2.4.1.227). Catalysed by UDP-N-acetylglucosamine--N-acetylmuramyl-(pentapeptide) pyrophosphoryl-undecaprenol N-acetylglucosamine transferase: murG (AAEY27_18260).
  UDP-glucose <=> D-Glucose 1-phosphate. UDP-glucose + H2O <=> UMP + D-Glucose 1-phosphate (R00287, EC 3.6.1.9). Catalysed by nucleoside triphosphate diphosphatase: mazG.
  alpha,alpha'-Trehalose 6-phosphate <=> alpha,alpha-Trehalose. alpha,alpha'-Trehalose 6-phosphate + H2O <=> alpha,alpha-Trehalose + Orthophosphate (R02778, EC 3.1.3.12). Catalysed by trehalose 6-phosphate phosphatase: otsB (AAEY27_09290).
  UDP-glucose <=> Cellulose. UDP-glucose + Cellulose <=> UDP + Cellulose (R02889, EC 2.4.1.12). Catalysed by cellulose synthase (UDP-forming): bcsA (AAEY27_01090), bcsA (AAEY27_04465).
  Cellobiose <=> D-Glucose. Cellobiose + H2O <=> 2 D-Glucose (R00306, EC 3.2.1.21). Catalysed by beta-glucosidase: bglX.
  Cellodextrin <=> Cellobiose. Cellodextrin + (n-2) H2O <=> (n-2) D-Glucose + Cellobiose (R02887, EC 3.2.1.21). Catalysed by beta-glucosidase: bglX.
  beta-D-Glucoside <=> D-Glucose. beta-D-Glucoside + H2O <=> D-Glucose + ROH (R03527, EC 3.2.1.21). Catalysed by beta-glucosidase: bglX.
  D-Glucarate <=> 5-Dehydro-4-deoxy-D-glucarate. D-Glucarate <=> 5-Dehydro-4-deoxy-D-glucarate + H2O (R02752, EC 4.2.1.40). Catalysed by glucarate dehydratase: gudD (AAEY27_17575).
  5-Dehydro-4-deoxy-D-glucarate <=> 2-Hydroxy-3-oxopropanoate. 5-Dehydro-4-deoxy-D-glucarate <=> Pyruvate + 2-Hydroxy-3-oxopropanoate (R02754, EC 4.1.2.20). Catalysed by 2-dehydro-3-deoxyglucarate aldolase: garL.
  D-Glucarate <=> 2-Dehydro-3-deoxy-D-glucarate. D-Glucarate <=> 2-Dehydro-3-deoxy-D-glucarate + H2O (R08056, EC 4.2.1.40). Catalysed by glucarate dehydratase: gudD.
  L-Xylulose <=> L-Xylulose 1-phosphate. ATP + L-Xylulose <=> ADP + L-Xylulose 1-phosphate (R01902, EC 2.7.1.5). Catalysed by rhamnulokinase: rhaB (AAEY27_21780).
  L-Xylulose 1-phosphate <=> Glycolaldehyde. L-Xylulose 1-phosphate <=> Glycerone phosphate + Glycolaldehyde (R01785, EC 4.1.2.19). Catalysed by rhamnulose-1-phosphate aldolase: rhaD (AAEY27_21790).
  L-Arabinose <=> L-Ribulose (R01761, EC 5.3.1.4). Catalysed by L-arabinose isomerase: araA (AAEY27_18390).
  O-Succinyl-L-homoserine <=> 2-Oxobutanoate. O-Succinyl-L-homoserine + H2O <=> 2-Oxobutanoate + Succinate + Ammonia (R00999, EC 2.5.1.48). Catalysed by cystathionine gamma-synthase: metB.
  O-Succinyl-L-homoserine <=> L-Homocysteine. O-Succinyl-L-homoserine + Hydrogen sulfide <=> L-Homocysteine + Succinate (R01288, EC 2.5.1.48). Catalysed by cystathionine gamma-synthase: metB.
  (Indol-3-yl)acetamide <=> Indole-3-acetate. (Indol-3-yl)acetamide + H2O <=> Indole-3-acetate + Ammonia (R03096, EC 3.5.1.4). Catalysed by amidase: AAEY27_06810.
  3-Hydroxyanthranilate <=> Cinnavalininate. 2 3-Hydroxyanthranilate + 4 Oxygen <=> Cinnavalininate + 2 Superoxide + 2 Hydrogen peroxide + 2 H+ (R02670, EC 1.11.1.21). Catalysed by catalase-peroxidase: katG.
  Nicotinate D-ribonucleotide <=> Nicotinate. Nicotinate D-ribonucleotide + Diphosphate + ADP + Orthophosphate <=> Nicotinate + 5-Phospho-alpha-D-ribose 1-diphosphate + ATP + H2O + H+ (R01724, EC 6.3.4.21). Catalysed by nicotinate phosphoribosyltransferase: pncB (AAEY27_14205).
  Nicotinate <=> Nicotinamide. Nicotinamide + H2O <=> Nicotinate + Ammonia (R01268, EC 3.5.1.19). Catalysed by nicotinamidase/pyrazinamidase: pncA (AAEY27_12895).
  Nicotinate D-ribonucleotide <=> Deamino-NAD+. Deamino-NAD+ + H2O <=> AMP + Nicotinate D-ribonucleotide (R03004, EC 3.6.1.22, 3.6.1.9). Catalysed by NAD+ diphosphatase: nudC (AAEY27_20895); nucleoside triphosphate diphosphatase: mazG.
  Nicotinate D-ribonucleotide <=> Nicotinate D-ribonucleoside. Nicotinate D-ribonucleotide + H2O <=> Nicotinate D-ribonucleoside + Orthophosphate (R03346, EC 3.1.3.5). Catalysed by 5'/3'-nucleotidase: surE.
  Nicotinate D-ribonucleoside <=> Nicotinate. Nicotinate D-ribonucleoside + Orthophosphate <=> Nicotinate + alpha-D-Ribose 1-phosphate + H+ (R02295, EC 2.4.2.1). Catalysed by purine-nucleoside phosphorylase: deoD.
  NAD+ <=> NADP+. ATP + NAD+ <=> ADP + NADP+ (R00104, EC 2.7.1.23). Catalysed by NAD+ kinase: nadK (AAEY27_05865).
  NAD+ <=> NADP+. NADPH + NAD+ <=> NADP+ + NADH (R00112, EC 1.6.1.1). Catalysed by NAD(P) transhydrogenase: sthA (AAEY27_21540).
  NAD+ <=> Nicotinamide. NAD+ + Histone N6-acetyl-L-lysine + H2O <=> Nicotinamide + Histone-L-lysine + O-Acetyl-ADP-ribose + H+ (R10633, EC 2.3.1.286). Catalysed by NAD-dependent protein deacetylase/lipoamidase: cobB (AAEY27_13250).
  NAD+ <=> Nicotinamide. NAD+ + Protein N6-acetyl-L-lysine + H2O <=> Nicotinamide + Protein lysine + O-Acetyl-ADP-ribose + H+ (R10634, EC 2.3.1.286). Catalysed by NAD-dependent protein deacetylase/lipoamidase: cobB.
  NAD+ <=> NADP+. NADPH + NAD+ + H+ <=> NADP+ + NADH + H+ (R13176, EC 7.1.1.1). Catalysed by proton-translocating NAD(P)+ transhydrogenase subunit beta: pntB (AAEY27_12185).
  dGDP <=> dGTP. dGTP + Pyruvate <=> dGDP + Phosphoenolpyruvate (R01858, EC 2.7.1.40). Catalysed by pyruvate kinase: pyk, pykF.
  dGDP <=> dGMP. ATP + dGMP <=> ADP + dGDP (R02090, EC 2.7.4.8). Catalysed by guanylate kinase: gmk.
  dCDP <=> dCMP. ATP + dCMP <=> ADP + dCDP (R01665, EC 2.7.4.25). Catalysed by CMP/dCMP kinase: cmk.
  L-Alanine <=> D-Alanine (R00401, EC 5.1.1.1). Catalysed by alanine racemase: dadX (AAEY27_09865), alr (AAEY27_20585).
  Formate <=> CO2. Formate + NAD+ <=> H+ + CO2 + NADH (R00519, EC 1.17.1.9). Catalysed by formate dehydrogenase major subunit: fdnG (AAEY27_21875); formate dehydrogenase iron-sulfur subunit: fdxH (AAEY27_21880); formate dehydrogenase subunit gamma: fdoI (AAEY27_21885).
  L-Citrulline <=> L-Arginine. L-Arginine + H2O <=> L-Citrulline + Ammonia (R00552, EC 3.5.3.6). Catalysed by arginine deiminase: arcA (AAEY27_19410).
  4-Guanidinobutanamide <=> 4-Guanidinobutanoate. 4-Guanidinobutanamide + H2O <=> 4-Guanidinobutanoate + Ammonia (R03180, EC 3.5.1.4). Catalysed by amidase: AAEY27_06810.
  Indole <=> L-Tryptophan. L-Serine + Indole <=> L-Tryptophan + H2O (R00674, EC 4.2.1.20). Catalysed by tryptophan synthase alpha chain: trpA.
  Pyridoxal phosphate <=> Pyridoxamine phosphate. Pyridoxamine phosphate + H2O + Oxygen <=> Pyridoxal phosphate + Ammonia + Hydrogen peroxide (R00277, EC 1.4.3.5). Catalysed by pyridoxamine 5'-phosphate oxidase: pdxH.
  Pyridoxamine phosphate <=> Pyridoxamine. ATP + Pyridoxamine <=> ADP + Pyridoxamine phosphate (R02493, EC 2.7.1.35). Catalysed by pyridoxine kinase: pdxK, pdxY.
  D-Gluconic acid <=> 6-Phospho-D-gluconate. ATP + D-Gluconic acid <=> ADP + 6-Phospho-D-gluconate (R01737, EC 2.7.1.12). Catalysed by gluconokinase: gntK (AAEY27_01610).
  2-Dehydro-3-deoxy-D-gluconate <=> (4S)-4,6-Dihydroxy-2,5-dioxohexanoate. 2-Dehydro-3-deoxy-D-gluconate + NAD+ <=> (4S)-4,6-Dihydroxy-2,5-dioxohexanoate + NADH + H+ (R01542, EC 1.1.1.127). Catalysed by 2-dehydro-3-deoxy-D-gluconate 5-dehydrogenase: kduD (AAEY27_04530), kduD (AAEY27_12760).
  Thiamine <=> Thiamin monophosphate. ATP + Thiamine <=> ADP + Thiamin monophosphate (R02134, EC 2.7.1.89). Catalysed by thiamine kinase: thiK (AAEY27_13320).
  Thymine <=> Thymidine. Thymidine + Orthophosphate <=> Thymine + 2-Deoxy-D-ribose 1-phosphate (R01570, EC 2.4.2.2, 2.4.2.4). Catalysed by thymidine phosphorylase: deoA (AAEY27_18690); purine/pyrimidine-nucleoside phosphorylase: ppnP.
  Thymidine <=> dTMP. ATP + Thymidine <=> ADP + dTMP (R01567, EC 2.7.1.21). Catalysed by thymidine kinase: tdk (AAEY27_10580).
  dTTP <=> dTMP. dTTP + H2O <=> dTMP + Diphosphate (R11323, EC 3.6.1.9). Catalysed by nucleoside triphosphate diphosphatase: mazG.
  dTMP <=> Thymine. dTMP + H2O <=> Thymine + 2-Deoxy-D-ribose 1-phosphate (R12956, EC 3.2.2.10). Catalysed by pyrimidine/purine-5'-nucleotide nucleosidase: ppnN.
  Thymidine <=> dTMP. dTMP + H2O <=> Thymidine + Orthophosphate (R01569, EC 3.1.3.5, 3.1.3.89, 3.1.3.-). Catalysed by 5'/3'-nucleotidase: surE; 5'-deoxynucleotidase: yfbR; pyrimidine 5'-nucleotidase: yjjG.
  7,8-Diaminononanoate <=> 8-Amino-7-(carboxyamino)nonanoate. 7,8-Diaminononanoate + CO2 <=> 8-Amino-7-(carboxyamino)nonanoate (R12933, EC 6.3.3.3). Catalysed by dethiobiotin synthetase: bioD.
  3-Hydroxypimeloyl-CoA <=> 3-Oxopimeloyl-CoA. 3-Hydroxypimeloyl-CoA + NAD+ <=> 3-Oxopimeloyl-CoA + NADH + H+ (R05305, EC 1.1.1.35). Catalysed by 3-hydroxyacyl-CoA dehydrogenase / enoyl-CoA hydratase / 3-hydroxybutyryl-CoA epimerase: fadJ; 3-hydroxyacyl-CoA dehydrogenase / enoyl-CoA hydratase / 3-hydroxybutyryl-CoA epimerase / enoyl-CoA isomerase: fadB.
  3-Oxopimeloyl-CoA <=> Glutaryl-CoA. 3-Oxopimeloyl-CoA + CoA <=> Glutaryl-CoA + Acetyl-CoA (R05586, EC 2.3.1.16). Catalysed by acetyl-CoA acyltransferase: fadI, fadA.
  Biotin <=> Biotinyl-5'-AMP. ATP + Biotin <=> Diphosphate + Biotinyl-5'-AMP (R01074, EC 6.3.4.15). Catalysed by BirA family transcriptional regulator, biotin operon repressor / biotin---[acetyl-CoA-carboxylase] ligase: birA (AAEY27_21020).
  Biotinyl-5'-AMP <=> Holo-[carboxylase]. Biotinyl-5'-AMP + Apo-[carboxylase] <=> AMP + Holo-[carboxylase] (R05145, EC 6.3.4.15). Catalysed by BirA family transcriptional regulator, biotin operon repressor / biotin---[acetyl-CoA-carboxylase] ligase: birA.
  HCO3- <=> CO2. HCO3- + H+ <=> CO2 + H2O (R10092, EC 4.2.1.1). Catalysed by carbonic anhydrase: can (AAEY27_18075).
  Starch <=> Dextrin. Starch <=> Dextrin + Maltose (R02112, EC 3.2.1.1). Catalysed by alpha-amylase: AAEY27_00860.
  Maltodextrin <=> Maltose. Maltodextrin + H2O <=> Maltose (R11262, EC 3.2.1.1). Catalysed by alpha-amylase: AAEY27_00860.
  Maltose <=> D-Glucose. Amylose + n D-Glucose <=> n Maltose (R05196, EC 2.4.1.25). Catalysed by 4-alpha-glucanotransferase: malQ.
  Tetrahydrobiopterin <=> 7,8-Dihydrobiopterin. Tetrahydrobiopterin + NADP+ <=> 7,8-Dihydrobiopterin + NADPH + H+ (R11765, EC 1.5.1.3). Catalysed by dihydrofolate reductase: folA.
  O-Acetyl-L-serine <=> S-Sulfo-L-cysteine. O-Acetyl-L-serine + Thiosulfate <=> S-Sulfo-L-cysteine + Acetate (R03132, EC 2.5.1.144). Catalysed by S-sulfo-L-cysteine synthase (O-acetyl-L-serine-dependent): cysM (AAEY27_06660).
  Naringenin <=> Naringenin 7-O-beta-D-glucoside. Naringenin 7-O-beta-D-glucoside + H2O <=> Naringenin + beta-D-Glucose (R13081, EC 3.2.1.21). Catalysed by beta-glucosidase: bglX.
  N-Acetylneuraminate <=> N-Acetyl-D-mannosamine. N-Acetylneuraminate <=> N-Acetyl-D-mannosamine + Pyruvate (R01811, EC 4.1.3.3). Catalysed by N-acetylneuraminate lyase: nanA (AAEY27_02565).
  (S)-4-Hydroxymandelonitrile <=> Dhurrin. Dhurrin + H2O <=> (S)-4-Hydroxymandelonitrile + beta-D-Glucose (R10035, EC 3.2.1.21). Catalysed by beta-glucosidase: bglX.
  Reduced FMN <=> FMN. Reduced FMN + NADP+ <=> FMN + NADPH + H+ (R05706, EC 1.5.1.38). Catalysed by FMN reductase: ssuE.
  L-Ribulose 5-phosphate <=> L-Ribulose. ATP + L-Ribulose <=> ADP + L-Ribulose 5-phosphate (R02439, EC 2.7.1.16). Catalysed by L-ribulokinase: araB.
  S-Formylglutathione <=> Formate. S-Formylglutathione + H2O <=> Formate + Glutathione (R00527, EC 3.1.2.12). Catalysed by S-formylglutathione hydrolase: fghA (AAEY27_07755).
  Molybdoenzyme molybdenum cofactor <=> Guanylyl molybdenum cofactor. Molybdoenzyme molybdenum cofactor + GTP <=> Guanylyl molybdenum cofactor + Diphosphate (R11581, EC 2.7.7.77). Catalysed by molybdenum cofactor guanylyltransferase: mobA (AAEY27_21985).
  Ureidoacrylate <=> Aminoacrylate. Ureidoacrylate + H2O <=> Aminoacrylate + Carbamate (R09980, EC 3.5.1.110). Catalysed by ureidoacrylate peracid hydrolase: rutB.
  5-Oxoproline <=> L-Glutamate. ATP + 5-Oxoproline + 2 H2O <=> ADP + Orthophosphate + L-Glutamate (R00251, EC 3.5.2.9). Catalysed by 5-oxoprolinase (ATP-hydrolysing) subunit A: pxpA (AAEY27_15295); 5-oxoprolinase (ATP-hydrolysing) subunit B: pxpB (AAEY27_15305); 5-oxoprolinase (ATP-hydrolysing) subunit C: pxpC (AAEY27_15300).
  Propanoate <=> Propanoyl-CoA. ATP + Propanoate + CoA <=> AMP + Diphosphate + Propanoyl-CoA (R00925, EC 6.2.1.1). Catalysed by acetyl-CoA synthetase: acs.
  Propanoate <=> Propanoyl phosphate. ATP + Propanoate <=> ADP + Propanoyl phosphate (R01353, EC 2.7.2.1). Catalysed by acetate kinase: ackA.
  D-Tagatose 6-phosphate <=> D-Tagatose 1,6-bisphosphate. D-Tagatose 6-phosphate + ATP <=> D-Tagatose 1,6-bisphosphate + ADP (R03236, EC 2.7.1.11). Catalysed by 6-phosphofructokinase 1: pfkA; 6-phosphofructokinase 2: pfkB.
  D-Tagatose 1,6-bisphosphate <=> D-Glyceraldehyde 3-phosphate. D-Tagatose 1,6-bisphosphate <=> Glycerone phosphate + D-Glyceraldehyde 3-phosphate (R01069, EC 4.1.2.40). Catalysed by tagatose 1,6-diphosphate aldolase GatY/KbaY: kbaY (AAEY27_02920); D-tagatose-1,6-bisphosphate aldolase subunit GatZ/KbaZ: kbaZ (AAEY27_02950).
  D-Tagatose 6-phosphate <=> D-Tagatose 1,6-bisphosphate. CTP + D-Tagatose 6-phosphate <=> CDP + D-Tagatose 1,6-bisphosphate (R03237, EC 2.7.1.11). Catalysed by 6-phosphofructokinase 1: pfkA; 6-phosphofructokinase 2: pfkB.
  D-Tagatose 6-phosphate <=> D-Tagatose 1,6-bisphosphate. UTP + D-Tagatose 6-phosphate <=> UDP + D-Tagatose 1,6-bisphosphate (R03238, EC 2.7.1.11). Catalysed by 6-phosphofructokinase 1: pfkA; 6-phosphofructokinase 2: pfkB.
  D-Tagatose 6-phosphate <=> D-Tagatose 1,6-bisphosphate. ITP + D-Tagatose 6-phosphate <=> IDP + D-Tagatose 1,6-bisphosphate (R03239, EC 2.7.1.11). Catalysed by 6-phosphofructokinase 1: pfkA; 6-phosphofructokinase 2: pfkB.
  myo-Inositol 4-phosphate <=> myo-Inositol. myo-Inositol 4-phosphate + H2O <=> myo-Inositol + Orthophosphate (R01186, EC 3.1.3.25). Catalysed by myo-inositol-1(or 4)-monophosphatase: suhB.
  Agmatine <=> N-Carbamoylputrescine. Agmatine + H2O <=> N-Carbamoylputrescine + Ammonia (R01416, EC 3.5.3.12). Catalysed by agmatine deiminase: aguA (AAEY27_01190).
  N-Carbamoylputrescine <=> Putrescine. N-Carbamoylputrescine + H2O <=> Putrescine + CO2 + Ammonia (R01152, EC 3.5.1.53). Catalysed by N-carbamoylputrescine amidase: aguB (AAEY27_01195).
  4-Aminobutyraldehyde <=> 4-Aminobutanoate. 4-Aminobutyraldehyde + NAD+ + H2O <=> 4-Aminobutanoate + NADH + H+ (R02549, EC 1.2.1.19). Catalysed by aminobutyraldehyde dehydrogenase: patD.
  Putrescine <=> N-Acetylputrescine. Acetyl-CoA + Putrescine <=> CoA + N-Acetylputrescine (R01154, EC 2.3.1.57). Catalysed by diamine N-acetyltransferase: speG (AAEY27_12025).
  Putrescine <=> 4-Aminobutyraldehyde. Putrescine + 2-Oxoglutarate <=> 4-Aminobutyraldehyde + L-Glutamate (R01155, EC 2.6.1.82). Catalysed by putrescine aminotransferase: ygjG.
  3,4-Dihydroxymandelaldehyde <=> 3,4-Dihydroxyphenylethyleneglycol. 3,4-Dihydroxyphenylethyleneglycol + NAD+ <=> 3,4-Dihydroxymandelaldehyde + NADH + H+ (R04880, EC 1.1.1.1). Catalysed by acetaldehyde dehydrogenase / alcohol dehydrogenase: adhE; alcohol dehydrogenase, propanol-preferring: adhP.
  Creatinine <=> N-Methylhydantoin. Creatinine + H2O <=> N-Methylhydantoin + Ammonia (R02922, EC 3.5.4.21). Catalysed by cytosine/creatinine deaminase: AAEY27_01890.
  L-Glutamate 5-semialdehyde <=> L-Glutamate. L-Glutamate 5-semialdehyde + NAD+ + H2O <=> L-Glutamate + NADH + H+ (R00245, EC 1.2.1.88). Catalysed by RHH-type transcriptional regulator, proline utilization regulon repressor / proline dehydrogenase / delta 1-pyrroline-5-carboxylate dehydrogenase: putA.
  3'-Phosphoadenylyl sulfate <=> Adenylyl sulfate. 3'-Phosphoadenylyl sulfate + H2O <=> Adenylyl sulfate + Orthophosphate (R00508, EC 3.1.3.7). Catalysed by 3'(2'), 5'-bisphosphate nucleotidase: cysQ (AAEY27_19650).
  Parapyruvate <=> Pyruvate. Parapyruvate <=> 2 Pyruvate (R00008, EC 4.1.3.17). Catalysed by 4-hydroxy-4-methyl-2-oxoglutarate aldolase: AAEY27_14370.
  D-Galactose <=> D-Tagatose (R13545, EC 5.3.1.4). Catalysed by L-arabinose isomerase: araA.
  sn-Glycerol 3-phosphate <=> Glycerone phosphate. sn-Glycerol 3-phosphate + NAD+ <=> Glycerone phosphate + NADH + H+ (R00842, EC 1.1.1.94). Catalysed by glycerol-3-phosphate dehydrogenase (NAD(P)+): gpsA (AAEY27_00760).
  sn-Glycerol 3-phosphate <=> Glycerone phosphate. sn-Glycerol 3-phosphate + NADP+ <=> Glycerone phosphate + NADPH + H+ (R00844, EC 1.1.1.94). Catalysed by glycerol-3-phosphate dehydrogenase (NAD(P)+): gpsA.
  sn-Glycerol 3-phosphate <=> Glycerol. ATP + Glycerol <=> ADP + sn-Glycerol 3-phosphate (R00847, EC 2.7.1.30). Catalysed by glycerol kinase: AAEY27_15950.
  sn-Glycerol 3-phosphate <=> Glycerone phosphate. sn-Glycerol 3-phosphate + FAD <=> Glycerone phosphate + FADH2 (R00848, EC 1.1.5.3). Catalysed by glycerol-3-phosphate dehydrogenase: glpD (AAEY27_01655), glpA (AAEY27_07515); glycerol-3-phosphate dehydrogenase subunit B: glpB (AAEY27_07510); glycerol-3-phosphate dehydrogenase subunit C: glpC (AAEY27_07505).
  sn-Glycerol 3-phosphate <=> 1-Acyl-sn-glycerol 3-phosphate. Acyl phosphate + sn-Glycerol 3-phosphate <=> 1-Acyl-sn-glycerol 3-phosphate + Orthophosphate (R12241, EC 2.3.1.275). Catalysed by acyl phosphate:glycerol-3-phosphate acyltransferase: plsY (AAEY27_03450).
  1-Organyl-2-lyso-sn-glycero-3-phosphocholine <=> 1-Radyl-2-acyl-sn-glycero-3-phosphocholine. 1-Radyl-2-acyl-sn-glycero-3-phosphocholine + H2O <=> 1-Organyl-2-lyso-sn-glycero-3-phosphocholine + Carboxylate (R07387, EC 3.1.1.4). Catalysed by phospholipase A1/A2: pldA.
  1,2-Diacyl-sn-glycerol <=> Phosphatidate. ATP + 1,2-Diacyl-sn-glycerol <=> ADP + Phosphatidate (R02240, EC 2.7.1.107). Catalysed by diacylglycerol kinase (ATP): AAEY27_20640.
  N-Acetyl-D-glucosamine 6-phosphate <=> D-Glucosamine 6-phosphate. N-Acetyl-D-glucosamine 6-phosphate + H2O <=> D-Glucosamine 6-phosphate + Acetate (R02059, EC 3.5.1.25). Catalysed by N-acetylglucosamine-6-phosphate deacetylase: nagA (AAEY27_15425).
  4-(4-Deoxy-alpha-D-gluc-4-enuronosyl)-D-galacturonate <=> 5-Dehydro-4-deoxy-D-glucuronate. 4-(4-Deoxy-alpha-D-gluc-4-enuronosyl)-D-galacturonate <=> 2 5-Dehydro-4-deoxy-D-glucuronate (R04382, EC 4.2.2.6). Catalysed by oligogalacturonide lyase: AAEY27_04520.
  Digalacturonate <=> 4-Deoxy-L-threo-hex-4-enopyranuronate. Digalacturonate <=> 4-Deoxy-L-threo-hex-4-enopyranuronate + D-Galacturonate (R13198, EC 4.2.2.6). Catalysed by oligogalacturonide lyase: AAEY27_04520.
  Ethanolamine <=> Acetaldehyde. Ethanolamine <=> Acetaldehyde + Ammonia (R00749, EC 4.3.1.7). Catalysed by ethanolamine ammonia-lyase small subunit: eutC (AAEY27_17130).
  CDP-diacylglycerol <=> Phosphatidylglycerophosphate. CDP-diacylglycerol + sn-Glycerol 3-phosphate <=> CMP + Phosphatidylglycerophosphate (R01801, EC 2.7.8.5). Catalysed by CDP-diacylglycerol---glycerol-3-phosphate 3-phosphatidyltransferase: pgsA (AAEY27_09200).
  Phosphatidylglycerophosphate <=> Phosphatidylglycerol. Phosphatidylglycerophosphate + H2O <=> Phosphatidylglycerol + Orthophosphate (R02029, EC 3.1.3.27). Catalysed by phosphatidylglycerophosphatase A: pgpA (AAEY27_16765); phosphatidylglycerophosphatase B: pgpB (AAEY27_10775).
  Cardiolipin <=> Phosphatidylglycerol. 2 Phosphatidylglycerol <=> Cardiolipin + Glycerol (R07390, EC 2.7.8.-). Catalysed by cardiolipin synthase A/B: cls (AAEY27_10625), clsB (AAEY27_14965).
  D-Glucose 6-phosphate <=> D-Glucose. ATP + D-Glucose <=> ADP + D-Glucose 6-phosphate (R00299, EC 2.7.1.2). Catalysed by glucokinase: glk.
  D-Glucose 6-phosphate <=> D-Fructose 6-phosphate (R00771, EC 5.3.1.9). Catalysed by glucose-6-phosphate isomerase: pgi.
